One subsystem of Path2Models BMID000000142176, a genome-scale metabolic model of Gardnerella vaginalis (strain HMP9231): 31 reactions and 34 genes.
The model assigns no subsystems; reactions are grouped by the KEGG pathway of their KEGG reaction, so a group may be only a fragment of its pathway. Arrows are two-way because the pipeline did not curate directions.

- UDP + ADP <-> ATP + UMP(2-) in the intracellular. ATP:UMP phosphotransferase (EC 2.7.4.14, 2.7.4.22, 2.7.4.25, 2.7.4.4), encoded by HMPREF9231_0762. KEGG R00158.
- uracil + 5-phosphoribosyl diphosphate <-> diphosphate(3-) + UMP(2-) in the intracellular. UMP:diphosphate phospho-alpha-D-ribosyltransferase (EC 2.4.2.9), encoded by HMPREF9231_1368. KEGG R00966.
- orotate + 5-phosphoribosyl diphosphate <-> diphosphate(3-) + orotidine 5'-phosphate(3-) in the intracellular. Orotidine-5'-phosphate:diphosphate phospho-alpha-D-ribosyl-transferase (EC 2.4.2.10), encoded by HMPREF9231_0811. KEGG R01870.
- H(+) + orotidine 5'-phosphate(3-) <-> CO(2) + UMP(2-) in the intracellular. orotidine-5'-phosphate carboxy-lyase (UMP-forming) (EC 4.1.1.23), encoded by HMPREF9231_0805 or HMPREF9231_0814. KEGG R00965.
- H(+) + diphosphate(3-) + UMP(2-) <-> UTP (3-) + H2O in the intracellular. Uridine triphosphate pyrophosphohydrolase (EC 3.1.3.31, 3.1.4.1, 3.6.1.19, 3.6.1.23, 3.6.1.8, 3.6.1.9), encoded by HMPREF9231_1158. KEGG R00662.
- diphosphate(3-) + A 3'-phosphopolynucleotide <-> UTP (3-) + A 3'-phosphopolynucleotide in the intracellular. UTP:RNA uridylyltransferase (EC 2.7.7.48, 2.7.7.52, 2.7.7.6), encoded by HMPREF9231_0263 or HMPREF9231_0330 or HMPREF9231_0331 or HMPREF9231_0803. KEGG R00443.
- UDP + A 3'-phosphopolynucleotide <-> A 3'-phosphopolynucleotide + phosphate in the intracellular. polyribonucleotide:phosphate uridylyltransferase (EC 2.7.7.8), encoded by HMPREF9231_1219. KEGG R00438.
- A 3'-phosphopolynucleotide + CTP(3-) <-> diphosphate(3-) + A 3'-phosphopolynucleotide in the intracellular. CTP:RNA cytidylyltransferase (DNA-directed) (EC 2.7.7.48, 2.7.7.6), encoded by HMPREF9231_0263 or HMPREF9231_0330 or HMPREF9231_0331 or HMPREF9231_0803. KEGG R00442.
- CDP + A 3'-phosphopolynucleotide <-> A 3'-phosphopolynucleotide + phosphate in the intracellular. polyribonucleotide:phosphate cytidylyltransferase (EC 2.7.7.8), encoded by HMPREF9231_1219. KEGG R00440.
- diphosphate(3-) + DNA <-> dCTP(3-) + DNA in the intracellular. Deoxycytidine triphosphate:DNA deoxynucleotidyltransferase (DNA-directed) (EC 2.7.7.7), encoded by HMPREF9231_0002 or HMPREF9231_0355 or HMPREF9231_0826 or HMPREF9231_0991 or HMPREF9231_1035 or HMPREF9231_1282 or HMPREF9231_1326. KEGG R00377.
- thioredoxin + CTP(3-) <-> thioredoxin disulfide + H2O + dCTP(3-) in the intracellular. 2'-Deoxyuridine 5'-triphosphate:oxydized-thioredoxin 2'-oxidoreductase (EC 1.17.4.2), encoded by HMPREF9231_1131. KEGG R02022.
- H(+) + H2O + dCTP(3-) <-> NH4(+) + dUTP(3-) in the intracellular. dCTP aminohydrolase (EC 3.5.4.13, 3.5.4.14), encoded by HMPREF9231_0072. KEGG R02325.
- thioredoxin disulfide + H2O + dUTP(3-) <-> UTP (3-) + thioredoxin in the intracellular. 2'-Deoxyuridine 5'-triphosphate:oxydized-thioredoxin 2'-oxidoreductase (EC 1.17.4.2), encoded by HMPREF9231_1131. KEGG R02023.
- thioredoxin + UDP <-> thioredoxin disulfide + H2O + dUDP in the intracellular. 2'-Deoxyuridine 5'-diphosphate:oxidized-thioredoxin 2'-oxidoreductase (EC 1.17.4.1), encoded by HMPREF9231_0188 or HMPREF9231_0189. KEGG R02018.
- dUDP + ADP <-> dUMP + ATP in the intracellular. ATP:dUMP phosphotransferase (EC 2.7.4.14, 2.7.4.22, 2.7.4.25, 2.7.4.4, 2.7.4.9, 2.7.4.-), encoded by HMPREF9231_1283. KEGG R02098.
- H2O + dUTP(3-) <-> H(+) + diphosphate(3-) + dUMP in the intracellular. dUTP nucleotidohydrolase (EC 3.6.1.19, 3.6.1.23), encoded by HMPREF9231_0929 or HMPREF9231_1158. KEGG R02100.
- (6R)-5,10-methylenetetrahydrofolate + dUMP <-> dTMP + dihydrofolate(2-) in the intracellular. 5,10-Methylenetetrahydrofolate:dUMP C-methyltransferase (EC 2.1.1.45), encoded by HMPREF9231_1008. KEGG R02101.
- dTDP + ADP <-> dTMP + ATP in the intracellular. ATP:dTMP phosphotransferase (EC 2.7.4.12, 2.7.4.9), encoded by HMPREF9231_1283. KEGG R02094.
- diphosphate(3-) + DNA <-> dTTP(3-) + DNA in the intracellular. deoxythymidine triphosphate:DNA deoxynucleotidyltransferase (DNA-directed) (EC 2.7.7.7), encoded by HMPREF9231_0002 or HMPREF9231_0355 or HMPREF9231_0826 or HMPREF9231_0991 or HMPREF9231_1035 or HMPREF9231_1282 or HMPREF9231_1326. KEGG R00378.
- H(+) + thioredoxin disulfide + NADPH <-> thioredoxin + NADP(+) in the intracellular. NADPH:oxidized-thioredoxin oxidoreductase (EC 1.6.4.5, 1.8.1.9), encoded by HMPREF9231_1402. KEGG R02016.
- thioredoxin + CDP <-> thioredoxin disulfide + H2O + dCDP in the intracellular. 2'-Deoxycytidine diphosphate:oxidized-thioredoxin 2'-oxidoreductase (EC 1.17.4.1), encoded by HMPREF9231_0188 or HMPREF9231_0189. KEGG R02024.
- H(+) + H2O + CTP(3-) <-> UTP (3-) + NH4(+) in the intracellular. CTP aminohydrolase (EC 3.5.4.13), encoded by HMPREF9231_0072. KEGG R00568.
- 2 H(+) + CTP(3-) + ADP + phosphate <-> UTP (3-) + NH4(+) + ATP in the intracellular. UTP:ammonia ligase (ADP-forming) (EC 6.3.4.2), encoded by HMPREF9231_0452. KEGG R00571.
- 2 H(+) + CTP(3-) + ADP + L-glutamate + phosphate <-> UTP (3-) + H2O + ATP + L-glutamine zwitterion in the intracellular. UTP:L-glutamine amido-ligase (ADP-forming) (EC 6.3.4.2), encoded by HMPREF9231_0452. KEGG R00573.
- H2O + 2 ATP + L-glutamine zwitterion + bicarbonate <-> 2 H(+) + carbamoyl phosphate(2-) + 2 ADP + L-glutamate + phosphate in the intracellular. hydrogen-carbonate:L-glutamine amido-ligase (ADP-forming, carbamate-phosphorylating) (EC 6.3.5.5), encoded by HMPREF9231_0806 or HMPREF9231_0807. KEGG R00575.
- H(+) + N-carbamoyl-L-aspartate(2-) + phosphate <-> carbamoyl phosphate(2-) + L-aspartate(1-) in the intracellular. carbamoyl-phosphate:L-aspartate carbamoyltransferase (EC 2.1.3.2), encoded by HMPREF9231_0816. KEGG R01397.
- orotate + succinate(2-) <-> (S)-dihydroorotate + fumarate(2-) in the intracellular. (S)-dihydroorotate:fumarate oxidoreductase (EC 1.3.98.1), encoded by HMPREF9231_0812 or HMPREF9231_1161. KEGG R01867.
- H2O + (S)-dihydroorotate <-> H(+) + N-carbamoyl-L-aspartate(2-) in the intracellular. (S)-dihydroorotate amidohydrolase (EC 3.5.2.3), encoded by HMPREF9231_0815. KEGG R01993.
- orotate + a quinol <-> a quinone + (S)-dihydroorotate in the intracellular. (S)-dihydroorotate:quinone oxidoreductase (EC 1.3.5.2), encoded by HMPREF9231_0812 or HMPREF9231_1161. KEGG R01868.
- H(+) + NADH(2-) + orotate <-> (S)-dihydroorotate + NAD(+) in the intracellular. (S)-dihydroorotate:NAD+ oxidoreductase (EC 1.3.1.14, 1.3.3.2, 1.3.99.11), encoded by HMPREF9231_0812 or HMPREF9231_1161. KEGG R01869.
- H(+) + pseudouridine 5'-phosphate(2-) + ADP <-> ATP + pseudouridine in the intracellular. ATP:pseudouridine 5'-phosphotransferase (EC 2.7.1.83), encoded by HMPREF9231_0389. KEGG R03315.

Genes: HMPREF9231_0188, HMPREF9231_0189, HMPREF9231_0762, HMPREF9231_0806, HMPREF9231_0807, HMPREF9231_0816, HMPREF9231_0815, HMPREF9231_0812, HMPREF9231_1161, HMPREF9231_0811, HMPREF9231_1219, HMPREF9231_0263, HMPREF9231_0330, HMPREF9231_0331, HMPREF9231_0803, HMPREF9231_0072, HMPREF9231_0452, HMPREF9231_1368, HMPREF9231_1402, HMPREF9231_1131, HMPREF9231_0002, HMPREF9231_0355, HMPREF9231_0826, HMPREF9231_0991, HMPREF9231_1035, HMPREF9231_1282, HMPREF9231_1326, HMPREF9231_0929, HMPREF9231_1158, HMPREF9231_1283, HMPREF9231_1008, HMPREF9231_0389, HMPREF9231_0805, HMPREF9231_0814

Subsystem: Pyrimidine metabolism